One subsystem of ML_bin_33_pep (JianfengLiu1/Biohydrogen_GEMs_iMeta), a genome-scale metabolic model of an organism or community that the file does not name: 20 reactions and 15 genes.
The model file names no subsystems; reactions are grouped by the subsystem or pathway that their identifiers have in BiGG, VMH, KEGG or MetaCyc, so a group may be only a fragment of its pathway.

- D-Erythrose 4-phosphate + H2O + Phosphoenolpyruvate -> 2-Dehydro-3-deoxy-D-arabino-heptonate 7-phosphate + Phosphate in the cytosol. 3-deoxy-D-arabino-heptulosonate 7-phosphate synthetase (EC 2.5.1.54), encoded by ML_bin_33_GM001663. Rhea 14717, 14718; KEGG R01826; MetaNetX MNXR97218.
- 2-Dehydro-3-deoxy-D-arabino-heptonate 7-phosphate -> 3-Dehydroquinate + Phosphate in the cytosol. 3-dehydroquinate synthase (EC 4.2.3.4), no gene assigned. Rhea 21968, 21969; KEGG R03083; MetaNetX MNXR97447.
- 3-Dehydroquinate -> 3-Dehydroshikimate + H2O in the cytosol. 3-dehydroquinate dehydratase, irreversible (EC 4.2.1.10), encoded by ML_bin_33_GM001452. Rhea 21096, 21097; KEGG R03084; MetaNetX MNXR97449.
- 3-Dehydroshikimate + H+ + NADPH <-> NADP+ + Shikimate in the cytosol. Shikimate dehydrogenase (EC 1.1.1.25, 1.1.1.282), encoded by ML_bin_33_GM000063. Rhea 17737, 17738; KEGG R02413; MetaNetX MNXR104378.
- ATP + Shikimate -> ADP + H+ + Shikimate 5-phosphate in the cytosol. Shikimate kinase (EC 2.7.1.71), no gene assigned. Rhea 13121, 13122; KEGG R02412; MetaNetX MNXR104379.
- Phosphoenolpyruvate + Shikimate 5-phosphate <-> 5-O-(1-Carboxyvinyl)-3-phosphoshikimate + Phosphate in the cytosol. 3-phosphoshikimate 1-carboxyvinyltransferase (EC 2.5.1.19), no gene assigned. Rhea 21256, 21257; KEGG R03460; MetaNetX MNXR103226.
- 5-O-(1-Carboxyvinyl)-3-phosphoshikimate -> Chorismate + Phosphate in the cytosol. Chorismate synthase (EC 4.2.3.5), no gene assigned. Rhea 21020, 21021; KEGG R01714; MetaNetX MNXR96709.
- Chorismate + L-Glutamine -> Anthranilate + L-Glutamate + H+ + Pyruvate in the cytosol. Anthranilate synthase (EC 4.1.3.27), encoded by ML_bin_33_GM002003 or ML_bin_33_GM002004 or ML_bin_33_GM002005 or (ML_bin_33_GM002003 and ML_bin_33_GM002004). Rhea 21732, 21733; KEGG R00986; MetaNetX MNXR95843.
- Anthranilate + 5-Phospho-alpha-D-ribose 1-diphosphate -> Diphosphate + N-(5-Phospho-D-ribosyl)anthranilate in the cytosol. Anthranilate phosphoribosyltransferase (EC 2.4.2.18), encoded by ML_bin_33_GM002003 or ML_bin_33_GM002005. Rhea 11768, 11769; KEGG R01073; MetaNetX MNXR95842.
- N-(5-Phospho-D-ribosyl)anthranilate -> 1-(2-Carboxyphenylamino)-1-deoxy-D-ribulose 5-phosphate in the cytosol. Phosphoribosylanthranilate isomerase (irreversible) (EC 5.3.1.24), encoded by ML_bin_33_GM002007. Rhea 21540, 21541; KEGG R03509; MetaNetX MNXR103156.
- 1-(2-Carboxyphenylamino)-1-deoxy-D-ribulose 5-phosphate + H+ -> C'-(3-Indolyl)-glycerol 3-phosphate + CO2 + H2O in the cytosol. Indole-3-glycerol-phosphate synthase (EC 4.1.1.48), encoded by ML_bin_33_GM002006. Rhea 23476, 23477; KEGG R03508; MetaNetX MNXR100814.
- C'-(3-Indolyl)-glycerol 3-phosphate + L-Serine -> Glyceraldehyde 3-phosphate + H2O + L-Tryptophan in the cytosol. Tryptophan synthase (indoleglycerol phosphate) (EC 4.2.1.20), encoded by ML_bin_33_GM001664 or ML_bin_33_GM002008 or ML_bin_33_GM002009 or (ML_bin_33_GM001664 and ML_bin_33_GM002008) or (ML_bin_33_GM001664 and ML_bin_33_GM002009) or (ML_bin_33_GM002008 and ML_bin_33_GM002009). Rhea 10532, 10533; KEGG R02722; MetaNetX MNXR104343.
- C'-(3-Indolyl)-glycerol 3-phosphate -> Glyceraldehyde 3-phosphate + Indole in the cytosol. Tryptophan synthase (indoleglycerol phosphate) (EC 4.1.2.8, 4.2.1.20), encoded by ML_bin_33_GM002008 or ML_bin_33_GM002009. Rhea 14081, 14082; KEGG R02340; MetaNetX MNXR99889.
- Indole + L-Serine -> H2O + L-Tryptophan in the cytosol. Tryptophan synthase (indole) (EC 4.2.1.122, 4.2.1.20), encoded by ML_bin_33_GM001664 or ML_bin_33_GM002008. Rhea 26434, 26435; KEGG R00674; MetaNetX MNXR104946.
- 2-Oxoglutarate + L-Phenylalanine <-> L-Glutamate + Phenylpyruvate in the cytosol. Phenylalanine transaminase (EC 2.6.1.1, 2.6.1.5, 2.6.1.57, 2.6.1.9), encoded by ML_bin_33_GM000266 or ML_bin_33_GM001020. Rhea 25152, 25153; KEGG R00694; MetaNetX MNXR126234.
- 2-Oxoglutarate + L-Tyrosine <-> 3-(4-Hydroxyphenyl)pyruvate + L-Glutamate in the cytosol. Tyrosine transaminase (EC 2.6.1.1, 2.6.1.5, 2.6.1.57, 2.6.1.9), encoded by ML_bin_33_GM000266 or ML_bin_33_GM001020. Rhea 15093, 15094; KEGG R00734; MetaNetX MNXR105000.
- 3-(4-Hydroxyphenyl)pyruvate + L-Glutamate -> 2-Oxoglutarate + L-Tyrosine in the cytosol. Tyrosine transaminase  irreversible (EC 2.6.1.1, 2.6.1.5, 2.6.1.57, 2.6.1.9), encoded by ML_bin_33_GM000266. Rhea 15093, 15094; KEGG R00734; MetaNetX MNXR105000.
- Chorismate -> Prephenate in the cytosol. Chorismate mutase (EC 5.4.99.5), encoded by ML_bin_33_GM001660. Rhea 13897, 13898; KEGG R01715; MetaNetX MNXR96708.
- NAD+ + Prephenate -> 3-(4-Hydroxyphenyl)pyruvate + CO2 + NADH in the cytosol. Prephenate dehydrogenase (EC 1.3.1.12), encoded by ML_bin_33_GM001662. Rhea 13869, 13870; KEGG R01728; MetaNetX MNXR103121.
- H+ + Prephenate -> CO2 + H2O + Phenylpyruvate in the cytosol. Prephenate dehydratase (EC 4.2.1.51, 4.2.1.91), encoded by ML_bin_33_GM001660. Rhea 21648, 21649; KEGG R01373; MetaNetX MNXR126086.

Subsystem: Tyrosine, Tryptophan, and Phenylalanine Metabolism